AGORA 1.03 Veillonella sp. 6_1_27: Urea cycle
Organism: Veillonella sp. 6_1_27
7 reactions and 6 genes.

reaction | equation | compartment | EC | gene rule | PMID
ACGS: N-acetylglutamate synthase | Acetyl-CoA + L-glutamate(1-) -> N-acetyl-L-glutamate(2-) + CoA + H+ | cytosol | 2.3.1.1 | - | -
ACODAr: Acetylornithine deacetylase, reversible | N(2)-acetyl-L-ornithine + H2O <-> acetate + Ornithine | cytosol | - | 450749.3.peg.655 | -
OCBT: ornithine carbamoyltransferase | Carbamoyl phosphate + Ornithine <-> L-citrulline + H+ + phosphate | cytosol | 2.1.3.3 | 450749.3.peg.654 or 450749.3.peg.692 | -
ORNDC: Ornithine Decarboxylase | H+ + Ornithine -> CO2 + Putrescine | cytosol | 4.1.1.17 | 450749.3.peg.10 | -
SPMS: Spermidine Synthase | S-Adenosylmethioninamine + Putrescine -> 5-Methylthioadenosine + H+ + Spermidine | cytosol | 2.5.1.16 | 450749.3.peg.1348 | -
AGPR: N-acetyl-g-glutamyl-phosphate reductase | 2-acetamido-5-oxopentanoate + NADP+ + phosphate <-> N-acetyl-L-gamma-glutamyl phosphate(3-) + H+ + NADPH | cytosol | 1.2.1.38 | 450749.3.peg.691 | -
G5SADs: L-Glutamate 5-Semialdehyde Dehydratase (Spontaneous) | L-Glutamate 5-semialdehyde -> 1-Pyrroline-5-carboxylate + H2O + H+ | cytosol | - | - | -

Genes: 450749.3.peg.655, 450749.3.peg.691, 450749.3.peg.654, 450749.3.peg.692, 450749.3.peg.10, 450749.3.peg.1348